One subsystem of RECON1 (zakandrewking/Theseus), a genome-scale metabolic model of Homo sapiens: 3 reactions and 2 genes.

- Adenine + 5-Phospho-alpha-D-ribose 1-diphosphate -> AMP + Diphosphate in the cytosol. adenine phosphoribosyltransferase (EC 2.4.2.7, 2.4.2.8), encoded by APRT.
- Guanine + 5-Phospho-alpha-D-ribose 1-diphosphate -> GMP + Diphosphate in the cytosol. guanine phosphoribosyltransferase (EC 2.4.2.22, 2.4.2.7, 2.4.2.8), encoded by HPRT1.
- Hypoxanthine + 5-Phospho-alpha-D-ribose 1-diphosphate -> IMP + Diphosphate in the cytosol. hypoxanthine phosphoribosyltransferase (Hypoxanthine) (EC 2.4.2.8), encoded by HPRT1.

Subsystem: Salvage Pathway